# Cardiolipin Biosynthesis CL(i-13:0/a-17:0/i-15:0/a-25:0)[rac] (PW434255)

Organism: Mus musculus
Category: Metabolic
Propagated by homology from PW374189

## Summary
Cardiolipin (CL) is an important component of the inner mitochondrial membrane where it constitutes about 20% of the total lipid composition. It is essential for the optimal function of numerous enzymes that are involved in mitochondrial energy metabolism (Wikipedia). Cardiolipin biosynthesis occurs mainly in the mitochondria, but there also exists an alternative synthesis route for CDP-diacylglycerol that takes place in the endoplasmic reticulum. This second route may supplement this pathway. All membrane-localized enzymes are coloured dark green in the image. First, dihydroxyacetone phosphate (or glycerone phosphate) from glycolysis is used by the cytosolic enzyme glycerol-3-phosphate dehydrogenase [NAD(+)] to synthesize sn-glycerol 3-phosphate. Second, the mitochondrial outer membrane enzyme glycerol-3-phosphate acyltransferase esterifies an acyl-group to the sn-1 position of sn-glycerol 3-phosphate to form 1-acyl-sn-glycerol 3-phosphate (lysophosphatidic acid or LPA). Third, the enzyme 1-acyl-sn-glycerol-3-phosphate acyltransferase converts LPA into phosphatidic acid (PA or 1,2-diacyl-sn-glycerol 3-phosphate) by esterifying an acyl-group to the sn-2 position of the glycerol backbone. PA is then transferred to the inner mitochondrial membrane to continue cardiolipin synthesis. Fourth, magnesium-dependent phosphatidate cytidylyltransferase catalyzes the conversion of PA into CDP-diacylglycerol. Fifth, CDP-diacylglycerol--glycerol-3-phosphate 3-phosphatidyltransferase synthesizes phosphatidylglycerophosphate (PGP). Sixth, phosphatidylglycerophosphatase and protein-tyrosine phosphatase dephosphorylates PGP to form phosphatidylglycerol (PG). Last, cardiolipin synthase catalyzes the synthesis of cardiolipin by transferring a phosphatidyl group from a second CDP-diacylglycerol to PG. It requires a divalent metal cation cofactor.

## Reactions among these elements
1. Dihydroxyacetone phosphate + NADH => Glycerol 3-phosphate + NAD; catalysed by Glycerol-3-phosphate dehydrogenase [NAD(+)], cytoplasmic (Gpd1)
2. Isotridecanoyl-CoA + Glycerol 3-phosphate => Coenzyme A + LysoPA(i-13:0/0:0); catalysed by Glycerol-3-phosphate acyltransferase
3. LysoPA(i-13:0/0:0) + Anteisoheptadecanoyl-CoA => PA(i-13:0/a-17:0) + Coenzyme A; catalysed by 1-Acyl-sn-glycerol-3-phosphate acyltransferase epsilon
4. Cytidine triphosphate + PA(i-13:0/a-17:0) => Pyrophosphate + CDP-DG(i-13:0/a-17:0); catalysed by Phosphatidate cytidylyltransferase 2
5. CDP-DG(i-13:0/a-17:0) + Glycerol 3-phosphate => PGP(i-13:0/a-17:0) + Cytidine monophosphate; catalysed by CDP-diacylglycerol--glycerol-3-phosphate 3-phosphatidyltransferase, mitochondrial

## Proteins
Glycerol-3-phosphate dehydrogenase [NAD(+)], cytoplasmic (Gpd1, P13707); Glycerol-3-phosphate dehydrogenase [NAD(+)], cytoplasmic (Gpd1, Q5DTS5); 1-Acyl-sn-glycerol-3-phosphate acyltransferase epsilon (Agpat5, Q9D1E8); 1-acyl-sn-glycerol-3-phosphate acyltransferase epsilon (Agpat5, Q8CGN6); Phosphatidate cytidylyltransferase 2 (Cds2, Q99L43); Phosphatidate cytidylyltransferase 2 (Cds2, Q6NSU1); CDP-diacylglycerol--glycerol-3-phosphate 3-phosphatidyltransferase, mitochondrial (Pgs1, Q8BHF7); CDP-diacylglycerol--glycerol-3-phosphate 3-phosphatidyltransferase, mitochondrial (Pgs1, Q8R4R7); Phosphatidylglycerophosphatase and protein-tyrosine phosphatase 1 (Ptpmt1, Q66GT5); Phosphatidylglycerophosphatase and protein-tyrosine phosphatase 1 (Ptpmt1, Q9D622); Glycerol-3-phosphate acyltransferase; Cardiolipin synthase

## Genes in the diagram
Gpam, Crls1

## Metabolites
Anteisoheptadecanoyl-CoA; CDP-DG(i-13:0/a-17:0); CDP-DG(i-15:0/a-25:0); Coenzyme A; Cytidine monophosphate; Cytidine triphosphate; Dihydroxyacetone phosphate; Glycerol 3-phosphate; Hydrogen Ion; Isotridecanoyl-CoA; LysoPA(i-13:0/0:0); NAD; NADH; PA(i-13:0/a-17:0); PG(16:0/16:0); PGP(i-13:0/a-17:0); Phosphate; Pyrophosphate; Water